Cardiolipin Biosynthesis CL(16:1(9Z)/20:4(5Z,8Z,11Z,14Z)/22:5(4Z,7Z,10Z,13Z,16Z)/22:5(7Z,10Z,13Z,16Z,19Z)) (SMP0093269, PW094290)

Organism: Rattus norvegicus
Category: Metabolic

Summary
Cardiolipin (CL) is an important component of the inner mitochondrial membrane where it constitutes about 20% of the total lipid composition. It is essential for the optimal function of numerous enzymes that are involved in mitochondrial energy metabolism (Wikipedia). Cardiolipin biosynthesis occurs mainly in the mitochondria, but there also exists an alternative synthesis route for CDP-diacylglycerol that takes place in the endoplasmic reticulum. This second route may supplement this pathway. All membrane-localized enzymes are coloured dark green in the image. First, dihydroxyacetone phosphate (or glycerone phosphate) from glycolysis is used by the cytosolic enzyme glycerol-3-phosphate dehydrogenase [NAD(+)] to synthesize sn-glycerol 3-phosphate. Second, the mitochondrial outer membrane enzyme glycerol-3-phosphate acyltransferase esterifies an acyl-group to the sn-1 position of sn-glycerol 3-phosphate to form 1-acyl-sn-glycerol 3-phosphate (lysophosphatidic acid or LPA). Third, the enzyme 1-acyl-sn-glycerol-3-phosphate acyltransferase converts LPA into phosphatidic acid (PA or 1,2-diacyl-sn-glycerol 3-phosphate) by esterifying an acyl-group to the sn-2 position of the glycerol backbone. PA is then transferred to the inner mitochondrial membrane to continue cardiolipin synthesis. Fourth, magnesium-dependent phosphatidate cytidylyltransferase catalyzes the conversion of PA into CDP-diacylglycerol. Fifth, CDP-diacylglycerol--glycerol-3-phosphate 3-phosphatidyltransferase synthesizes phosphatidylglycerophosphate (PGP). Sixth, phosphatidylglycerophosphatase and protein-tyrosine phosphatase dephosphorylates PGP to form phosphatidylglycerol (PG). Last, cardiolipin synthase catalyzes the synthesis of cardiolipin by transferring a phosphatidyl group from a second CDP-diacylglycerol to PG. It requires a divalent metal cation cofactor.

Reactions and transport
1. NADH + Dihydroxyacetone phosphate + Hydrogen Ion => NAD + Glycerol 3-phosphate; catalyst: Glycerol-3-phosphate dehydrogenase [NAD(+)], cytoplasmic (Gpd1l)
2. Palmitoleyl-CoA + Glycerol 3-phosphate => Coenzyme A + LPA(16:1(9Z)/0:0); catalyst: Glycerol-3-phosphate acyltransferase 2, mitochondrial (Gpat2)
3. LPA(16:1(9Z)/0:0) + Arachidonyl-CoA => Coenzyme A + PA(16:1(9Z)/20:4(5Z,8Z,11Z,14Z)); catalyst: 1-acylglycerol-3-phosphate O-acyltransferase 1
4. Transport: PA(16:1(9Z)/20:4(5Z,8Z,11Z,14Z)) [Mitochondrial Outer Membrane] => PA(16:1(9Z)/20:4(5Z,8Z,11Z,14Z)) [Mitochondrial Inner Membrane]
5. Cytidine triphosphate + PA(16:1(9Z)/20:4(5Z,8Z,11Z,14Z)) => Pyrophosphate + CDP-DG(16:1(9Z)/20:4(5Z,8Z,11Z,14Z)); catalyst: Phosphatidate cytidylyltransferase (Cds2); EC 2.7.7.41
6. CDP-DG(16:1(9Z)/20:4(5Z,8Z,11Z,14Z)) + Glycerol 3-phosphate => Cytidine monophosphate + PGP(16:1(9Z)/20:4(5Z,8Z,11Z,14Z)); catalyst: CDP-diacylglycerol--glycerol-3-phosphate 3-phosphatidyltransferase (Pgs1); EC 2.7.8.5
7. Water + PGP(16:1(9Z)/20:4(5Z,8Z,11Z,14Z)) => Phosphate + PG(16:1(9Z)/20:4(5Z,8Z,11Z,14Z)); catalyst: Phosphatidylglycerophosphatase and protein-tyrosine phosphatase 1 (Ptpmt1)
8. CDP-DG(22:5(4Z,7Z,10Z,13Z,16Z)/22:5(7Z,10Z,13Z,16Z,19Z)) + PG(16:1(9Z)/20:4(5Z,8Z,11Z,14Z)) => Cytidine monophosphate + CL(16:1(9Z)/20:4(5Z,8Z,11Z,14Z)/22:5(4Z,7Z,10Z,13Z,16Z)/22:5(7Z,10Z,13Z,16Z,19Z)); catalyst: Cardiolipin synthase (CMP-forming) (Crls1)

Linked pathways
Glycolysis via Dihydroxyacetone phosphate

Proteins
Phosphatidate cytidylyltransferase (Cds2, G3V8W2); Phosphatidylglycerophosphatase and protein-tyrosine phosphatase 1 (Ptpmt1, G3V7B6); CDP-diacylglycerol--glycerol-3-phosphate 3-phosphatidyltransferase (Pgs1, D4A5W8); Cardiolipin synthase (CMP-forming) (Crls1, Q5U2V5); Glycerol-3-phosphate dehydrogenase [NAD(+)] (Gpd1l, D3ZAP9); Glycerol-3-phosphate acyltransferase 2, mitochondrial (Gpat2, D3ZI76); 1-acylglycerol-3-phosphate O-acyltransferase 1

Metabolites
Arachidonyl-CoA; CDP-DG(16:1(9Z)/20:4(5Z,8Z,11Z,14Z)); CDP-DG(22:5(4Z,7Z,10Z,13Z,16Z)/22:5(7Z,10Z,13Z,16Z,19Z)); CL(16:1(9Z)/20:4(5Z,8Z,11Z,14Z)/22:5(4Z,7Z,10Z,13Z,16Z)/22:5(7Z,10Z,13Z,16Z,19Z)); Coenzyme A; Cytidine monophosphate; Cytidine triphosphate; Dihydroxyacetone phosphate; Glycerol 3-phosphate; Hydrogen Ion; LPA(16:1(9Z)/0:0); NAD; NADH; PA(16:1(9Z)/20:4(5Z,8Z,11Z,14Z)); PG(16:1(9Z)/20:4(5Z,8Z,11Z,14Z)); PGP(16:1(9Z)/20:4(5Z,8Z,11Z,14Z)); Palmitoleyl-CoA; Phosphate; Pyrophosphate; Water